One subsystem of Path2Models BMID000000140631, a genome-scale metabolic model of Blattabacterium sp. subsp. Periplaneta americana (strain BPLAN): 1 reaction and 4 genes.
The model assigns no subsystems; reactions are grouped by the KEGG pathway of their KEGG reaction, so a group may be only a fragment of its pathway. Arrows are two-way because the pipeline did not curate directions.

- H(+) + malonyl-CoA(5-) + ADP + phosphate <-> acetyl-CoA(4-) + ATP + bicarbonate in the intracellular. Acetyl-CoA:carbon-dioxide ligase (ADP-forming) (EC 6.4.1.2), encoded by BPLAN_123 or BPLAN_124 or BPLAN_162 or BPLAN_479.

Subsystem: Aflatoxin biosynthesis